filtered-Reactions.tbl (DriesClose/Validation-PaRMMoSaHN): (5Z)-dodecenoate biosynthesis II
Organism: an organism or community that the file does not name
45 reactions and 6 genes.

- H+ + NADH + (2E)-Dodecenoyl-[acp] -> NAD + Dodecanoyl-ACP in the cytosol. Dodecanoyl-[acyl-carrier protein]:malonyl-CoA C-acyltransferase(decarboxylating, oxoacyl- and enoyl-reducing) (EC 1.3.1.9), encoded by EABAIN_02770 or EABAIN_03965. KEGG R04724; MetaNetX MNXR109080.
- H+ + Dodecanoyl-ACP + Malonyl-acyl-carrierprotein- -> CO2 + 3-oxotetradecanoyl-acp + ACP in the cytosol. dodecanoyl-[acyl-carrier-protein]:malonyl-[acyl-carrier-protein] C-acyltransferase (decarboxylating) (EC 2.3.1.180), encoded by EABAIN_03965 or EABAIN_04180 or EABAIN_04200. KEGG R04726; MetaNetX MNXR109082.
- (R)-3-Hydroxybutanoyl-[acyl-carrier protein] -> H2O + But-2-enoyl-[acyl-carrier protein] in the cytosol. (3R)-3-Hydroxybutanoyl-[acyl-carrier-protein] hydro-lyase (EC 4.2.1.59, 4.2.1.58, 4.2.1.60, 4.2.1.61), encoded by EABAIN_02765 or EABAIN_04210. KEGG R04428; MetaNetX MNXR94886.
- H+ + NADH + But-2-enoyl-[acyl-carrier protein] -> NAD + Butyryl-ACP in the cytosol. Butyryl-[acyl-carrier protein]:malonyl-CoA C-acyltransferase(decarboxylating, oxoacyl- and enoyl-reducing) (EC 1.3.1.9), encoded by EABAIN_02770 or EABAIN_03965. KEGG R04429; MetaNetX MNXR108883.
- H+ + Butyryl-ACP + Malonyl-acyl-carrierprotein- -> CO2 + 3-Oxohexanoyl-[acp] + ACP in the cytosol. butyryl-[acyl-carrier protein]:malonyl-[acyl-carrier-protein] C-acyltransferase (decarboxylating) (EC 2.3.1.180), encoded by EABAIN_03965 or EABAIN_04180 or EABAIN_04200. KEGG R04952; MetaNetX MNXR109245.
- (R)-3-Hydroxyacyl-[acyl-carrier protein] <-> H2O + But-2-enoyl-[acyl-carrier protein] in the cytosol. 3-hydroxyacyl-[acyl-carrier-protein] dehydratase (n-C4:0) (EC 4.2.1.59, 4.2.1.58, 4.2.1.60, 4.2.1.61), encoded by EABAIN_02765 or EABAIN_04210.
- D-3-Hydroxyhexanoyl-[acp] <-> H2O + (2E)-Hexenoyl-[acp] in the cytosol. (3R)-3-Hydroxybutanoyl-[acyl-carrier-protein] hydro-lyase (EC 4.2.1.59, 4.2.1.58, 4.2.1.60, 4.2.1.61), encoded by EABAIN_02765 or EABAIN_03965 or EABAIN_04210. KEGG R04954; MetaNetX MNXR94887.
- H+ + NADH + (2E)-Hexenoyl-[acp] -> NAD + Hexanoyl-ACP in the cytosol. Hexanoyl-[acyl-carrier protein]:malonyl-CoA C-acyltransferase(decarboxylating, oxoacyl- and enoyl-reducing) (EC 1.3.1.9), encoded by EABAIN_02770 or EABAIN_03965. KEGG R04955; MetaNetX MNXR109246.
- H+ + Hexanoyl-ACP + Malonyl-acyl-carrierprotein- -> CO2 + 3-oxooctanoyl-acp + ACP in the cytosol. hexanoyl-[acyl-carrier protein]:malonyl-[acyl-carrier-protein] C-acyltransferase (decarboxylating) (EC 2.3.1.180), encoded by EABAIN_03965 or EABAIN_04180 or EABAIN_04200. KEGG R04957; MetaNetX MNXR109248.
- R-3-hydroxypalmitoyl-acyl-carrierprotein- <-> H2O + (2E)-Hexadecenoyl-[acp] in the cytosol. (3R)-3-Hydroxypalmitoyl-[acyl-carrier-protein] hydro-lyase (EC 4.2.1.59, 4.2.1.58, 4.2.1.60, 4.2.1.61), encoded by EABAIN_02765 or EABAIN_03965 or EABAIN_04210. KEGG R04544; MetaNetX MNXR94881.
- H+ + NADH + (2E)-Hexadecenoyl-[acp] -> NAD + hexadecanoyl-acp in the cytosol. Hexadecanoyl-[acyl-carrier protein]:malonyl-CoA C-acyltransferase(decarboxylating, oxoacyl- and enoyl-reducing) (EC 1.3.1.9), encoded by EABAIN_02770 or EABAIN_03965. KEGG R04969; MetaNetX MNXR109258.
- H+ + NADH + (2E)-Hexadecenoyl-[acp] -> NAD + Palmitoyl-ACP in the cytosol. trans hexadecenoyl-[acp] reductase (EC 1.3.1.9), encoded by EABAIN_02770.
- H+ + Malonyl-acyl-carrierprotein- + Palmitoyl-ACP -> CO2 + ACP + 3-Oxooctadecanoyl-[acyl-carrier protein] in the cytosol. 3-oxoacyl-[acyl-carrier-protein] synthase (n-C18:0) (EC 2.3.1.179, 2.3.1.41), encoded by EABAIN_04200.
- (R)-3-Hydroxydecanoyl-[acyl-carrier protein] <-> H2O + (2E)-Decenoyl-[acp] in the cytosol. (3R)-3-Hydroxybutanoyl-[acyl-carrier-protein] hydro-lyase (EC 4.2.1.59, 4.2.1.58, 4.2.1.60, 4.2.1.61), encoded by EABAIN_02765 or EABAIN_03965 or EABAIN_04210. KEGG R04535; MetaNetX MNXR94876.
- H+ + NADH + (2E)-Decenoyl-[acp] -> NAD + Decanoyl-ACP in the cytosol. Decanoyl-[acyl-carrier protein]:malonyl-CoA C-acyltransferase(decarboxylating, oxoacyl- and enoyl-reducing) (EC 1.3.1.9), encoded by EABAIN_02770 or EABAIN_03965. KEGG R04961; MetaNetX MNXR109252.
- H+ + Decanoyl-ACP + Malonyl-acyl-carrierprotein- -> CO2 + 3-oxododecanoyl-acp + ACP in the cytosol. Decanoyl-[acyl-carrier protein]:malonyl-[acyl-carrier-protein] C-acyltransferase (decarboxylating) (EC 2.3.1.180), encoded by EABAIN_03965 or EABAIN_04180 or EABAIN_04200. KEGG R04963; MetaNetX MNXR109254.
- (R)-3-Hydroxyoctanoyl-[acyl-carrier protein] -> H2O + (2E)-Octenoyl-[acp] in the cytosol. (3R)-3-Hydroxybutanoyl-[acyl-carrier-protein] hydro-lyase (EC 4.2.1.59, 4.2.1.58, 4.2.1.60, 4.2.1.61), encoded by EABAIN_02765 or EABAIN_03965 or EABAIN_04210. KEGG R04537; MetaNetX MNXR94888.
- H+ + NADH + (2E)-Octenoyl-[acp] -> NAD + Octanoyl-ACP in the cytosol. Octanoyl-[acyl-carrier protein]:malonyl-CoA C-acyltransferase(decarboxylating, oxoacyl- and enoyl-reducing) (EC 1.3.1.9), encoded by EABAIN_02770 or EABAIN_03965. KEGG R04958; MetaNetX MNXR109249.
- H+ + Octanoyl-ACP + Malonyl-acyl-carrierprotein- -> CO2 + 3-oxodecanoyl-acp + ACP in the cytosol. Octanoyl-[acyl-carrier protein]:malonyl-[acyl-carrier-protein] C-acyltransferase (decarboxylating) (EC 2.3.1.180), encoded by EABAIN_03965 or EABAIN_04180 or EABAIN_04200. KEGG R04960; MetaNetX MNXR109251.
- HMA <-> H2O + (2E)-Tetradecenoyl-[acp] in the cytosol. (3R)-3-Hydroxypalmitoyl-[acyl-carrier-protein] hydro-lyase (EC 4.2.1.59, 4.2.1.58, 4.2.1.60, 4.2.1.61), encoded by EABAIN_02765 or EABAIN_03965 or EABAIN_04210. KEGG R04568; MetaNetX MNXR94879.
- H+ + NADH + (2E)-Tetradecenoyl-[acp] -> NAD + Myristoyl-ACP in the cytosol. Tetradecanoyl-[acyl-carrier protein]:malonyl-CoA C-acyltransferase(decarboxylating, oxoacyl- and enoyl-reducing) (EC 1.3.1.9), encoded by EABAIN_02770 or EABAIN_03965. KEGG R04966; MetaNetX MNXR109255.
- H+ + Myristoyl-ACP + Malonyl-acyl-carrierprotein- -> CO2 + 3-oxohexadecanoyl-acp + ACP in the cytosol. Tetradecanoyl-[acyl-carrier protein]:malonyl-[acyl-carrier-protein] C-acyltransferase (decarboxylating) (EC 2.3.1.180), encoded by EABAIN_03965 or EABAIN_04180 or EABAIN_04200. KEGG R04968; MetaNetX MNXR109257.
- H+ + NADH + trans-2,3-Dehydroacyl-[acyl-carrier protein] -> NAD + Acyl-[acyl-carrier protein] in the cytosol. acyl-[acyl-carrier-protein]:NAD+ oxidoreductase (EC 1.3.1.9), encoded by EABAIN_02770. KEGG R01403; MetaNetX MNXR106970.
- R-3-hydroxypalmitoyl-acyl-carrierprotein- <-> H2O + 2-Hexadecenoyl-[acyl-carrier protein] in the cytosol. (3R)-3-Hydroxypalmitoyl-[acyl-carrier protein] hydro-lyase (EC 4.2.1.59, 4.2.1.58, 4.2.1.60, 4.2.1.61), encoded by EABAIN_02765 or EABAIN_04210.
- H+ + NADH + (2E)-Octadecenoyl-[acp] -> NAD + Stearoyl-[acyl-carrier protein] in the cytosol. rxn07579 (EC 1.3.1.9), encoded by EABAIN_02770. KEGG R07765; MetaNetX MNXR111353.
- (R)-3-hydroxy-cis-dodec-5-enoyl-[acyl-carrier protein] -> H2O + trans-3-cis-5-dodecenoyl-[acyl-carrier protein] in the cytosol. 3-hydroxyacyl-[acyl-carrier-protein] dehydratase (n-C12:1) (EC 4.2.1.59, 4.2.1.58, 4.2.1.60, 4.2.1.61), encoded by EABAIN_02765 or EABAIN_04210.
- H+ + NADH + trans-3-cis-5-dodecenoyl-[acyl-carrier protein] <-> NAD + cis-dodec-5-enoyl-[acyl-carrier protein] in the cytosol. enoyl-[acyl-carrier-protein] reductase (NADH) (n-C12:1) (EC 1.3.1.9), encoded by EABAIN_02770.
- H+ + Malonyl-acyl-carrierprotein- + cis-dodec-5-enoyl-[acyl-carrier protein] -> CO2 + ACP + 3-oxo-cis-myristol-7-eoyl-[acyl-carrier protein] in the cytosol. 3-oxoacyl-[acyl-carrier-protein] synthase (n-C14:1) (EC 2.3.1.179, 2.3.1.41), encoded by EABAIN_04200.
- (R)-3-hydroxy-cis-myristol-7-eoyl-[acyl-carrier protein] -> H2O + trans-3-cis-7-myristoleoyl-[acyl-carrier protein] in the cytosol. 3-hydroxyacyl-[acyl-carrier-protein] dehydratase (n-C14:1) (EC 4.2.1.59, 4.2.1.58, 4.2.1.60, 4.2.1.61), encoded by EABAIN_02765 or EABAIN_04210.
- H+ + NADH + trans-3-cis-7-myristoleoyl-[acyl-carrier protein] <-> NAD + Tetradecenoyl-ACP in the cytosol. enoyl-[acyl-carrier-protein] reductase (NADH) (n-C14:1) (EC 1.3.1.9), encoded by EABAIN_02770.
- H+ + Malonyl-acyl-carrierprotein- + Tetradecenoyl-ACP -> CO2 + ACP + 3-oxo-cis-palm-9-eoyl-[acyl-carrier protein] in the cytosol. 3-oxoacyl-[acyl-carrier-protein] synthase (n-C16:1) (EC 2.3.1.179, 2.3.1.41), encoded by EABAIN_04200.
- (R)-3-hydroxy-cis-palm-9-eoyl-[acyl-carrier protein] -> H2O + trans-3-cis-9-palmitoleoyl-[acyl-carrier protein] in the cytosol. 3-hydroxyacyl-[acyl-carrier-protein] dehydratase (n-C16:1) (EC 4.2.1.59, 4.2.1.58, 4.2.1.60, 4.2.1.61), encoded by EABAIN_02765 or EABAIN_04210.
- H+ + NADH + trans-3-cis-9-palmitoleoyl-[acyl-carrier protein] <-> NAD + Hexadecenoyl-ACP in the cytosol. enoyl-[acyl-carrier-protein] reductase (NADH) (n-C16:1) (EC 1.3.1.9), encoded by EABAIN_02770.
- H+ + Malonyl-acyl-carrierprotein- + Hexadecenoyl-ACP -> CO2 + ACP + 3-oxo-cis-vacc-11-enoyl-[acyl-carrier protein] in the cytosol. 3-oxoacyl-[acyl-carrier-protein] synthase (n-C18:1) (EC 2.3.1.179, 2.3.1.41), encoded by EABAIN_04200.
- R-3-Hydroxyoctadecanoyl-acyl-carrierprotein- -> H2O + trans-octadec-2-enoyl-[acyl-carrier protein] in the cytosol. 3-hydroxyacyl-[acyl-carrier-protein] dehydratase (n-C18:0) (EC 4.2.1.59, 4.2.1.58, 4.2.1.60, 4.2.1.61), encoded by EABAIN_02765 or EABAIN_04210. KEGG R07764; MetaNetX MNXR94883.
- (R)-3-hydroxy-cis-vacc-11-enoyl-[acyl-carrier protein] -> H2O + trans-3-cis-11-vacceoyl-[acyl-carrier protein] in the cytosol. 3-hydroxyacyl-[acyl-carrier-protein] dehydratase (n-C18:1) (EC 4.2.1.59, 4.2.1.58, 4.2.1.60, 4.2.1.61), encoded by EABAIN_02765 or EABAIN_04210.
- H+ + NADH + trans-3-cis-11-vacceoyl-[acyl-carrier protein] <-> NAD + Octadecenoyl-ACP in the cytosol. enoyl-[acyl-carrier-protein] reductase (NADH) (n-C18:1) (EC 1.3.1.9), encoded by EABAIN_02770.
- H+ + Malonyl-acyl-carrierprotein- + cis-dec-3-enoyl-[acyl-carrier protein] -> CO2 + ACP + 3-oxo-cis-dodec-5-enoyl-[acyl-carrier protein] in the cytosol. 3-oxoacyl-[acyl-carrier-protein] synthase (n-C12:1) (EC 2.3.1.179, 2.3.1.41), encoded by EABAIN_04200.
- 12 H+ + 8 NADPH + 4 Malonyl-acyl-carrierprotein- + Iso-C6:0 ACP -> 4 H2O + 4 CO2 + 8 NADP + 4 ACP + Iso-C14:0 ACP in the cytosol. b-ketoacyl synthetase (Iso-C14:0) (EC 2.3.1.179, 2.3.1.41), encoded by EABAIN_04200.
- 12 H+ + 8 NADPH + 4 Malonyl-acyl-carrierprotein- + Iso-C7:0 ACP -> 4 H2O + 4 CO2 + 8 NADP + 4 ACP + iso-C15:0 ACP in the cytosol. b-ketoacyl synthetase (Iso-C15:0) (EC 2.3.1.179, 2.3.1.41), encoded by EABAIN_04200.
- 15 H+ + 10 NADPH + 5 Malonyl-acyl-carrierprotein- + Fatty Acid (n-C5:0 ACP) -> 5 H2O + 5 CO2 + 10 NADP + 5 ACP + pentadecanoyl-ACP (n-C15:0ACP) in the cytosol. b-ketoacyl synthetase (C15:0) (EC 2.3.1.179, 2.3.1.41), encoded by EABAIN_04200.
- 15 H+ + 10 NADPH + 5 Malonyl-acyl-carrierprotein- + Iso-C6:0 ACP -> 5 H2O + 5 CO2 + 10 NADP + 5 ACP + Iso-C16:0 ACP in the cytosol. b-ketoacyl synthetase (Iso-C16:0) (EC 2.3.1.179, 2.3.1.41), encoded by EABAIN_04200.
- 18 H+ + 12 NADPH + 6 Malonyl-acyl-carrierprotein- + Fatty Acid (n-C5:0 ACP) -> 6 H2O + 6 CO2 + 12 NADP + 6 ACP + heptadecanoyl-ACP (n-C17:0ACP) in the cytosol. b-ketoacyl synthetase (C17:0) (EC 2.3.1.179, 2.3.1.41), encoded by EABAIN_04200.
- H+ + Malonyl-acyl-carrierprotein- -> CO2 + Acetyl-ACP in the cytosol. MALONYL-ACPDECARBOX-RXN (EC 2.3.1.179, 2.3.1.41), encoded by EABAIN_04200.
- H+ + Malonyl-acyl-carrierprotein- + Acetyl-ACP -> CO2 + Acetoacetyl-ACP + ACP in the cytosol. Acyl-[acyl-carrier-protein]:malonyl-[acyl-carrier-protein] C-acyltransferase (decarboxylating) (EC 2.3.1.180), encoded by EABAIN_03965 or EABAIN_04180 or EABAIN_04200. KEGG R04355; MetaNetX MNXR100912.